lane122s000534_megahit (franciscozorrilla/soil_auxo): Cofactor and Prosthetic Group Biosynthesis
Organism: an organism or community that the file does not name
63 reactions and 32 genes.
The model file names no subsystems; reactions are grouped by the subsystem or pathway that their identifiers have in BiGG, VMH, KEGG or MetaCyc, so a group may be only a fragment of its pathway.

- 4-Hydroxy-L-threonine + ATP -> ADP + H+ + O-Phospho-4-hydroxy-L-threonine in the cytosol. 4-Hydroxy-L-threonine kinase (EC 2.7.1), no gene assigned.
- 1-deoxy-D-xylulose 5-phosphate + NAD+ + O-Phospho-4-hydroxy-L-threonine -> CO2 + 2 H2O + H+ + NADH + Pyridoxine 5'-phosphate + Phosphate in the cytosol. Pyridoxine 5'-phosphate synthase, encoded by k141_23_flag_1_multi_310_0000_len_322474_230.
- H2O + Pyridoxine 5'-phosphate -> Phosphate + Pyridoxine in the cytosol. Pyridoxine 5-phosphate phosphatase (EC 3.1.3.74), encoded by k141_24_flag_0_multi_326_0000_len_144758_27.
- Chorismate + L-Glutamine -> 4-amino-4-deoxychorismate + L-Glutamate in the cytosol. 4-amino-4-deoxychorismate synthase (EC 2.6.1.85), encoded by k141_11_flag_0_multi_267_0000_len_105311_50.
- 4-amino-4-deoxychorismate -> 4-Aminobenzoate + H+ + Pyruvate in the cytosol. 4-aminobenzoate synthase (EC 4.1.3.38), encoded by k141_4_flag_0_multi_276_9794_len_161138_57.
- Glyceraldehyde 3-phosphate + H+ + Pyruvate -> CO2 + 1-deoxy-D-xylulose 5-phosphate in the cytosol. 1-deoxy-D-xylulose 5-phosphate synthase (EC 2.2.1.7), no gene assigned.
- 1-deoxy-D-xylulose 5-phosphate + H+ + NADPH -> 2-C-methyl-D-erythritol 4-phosphate + NADP+ in the cytosol. 1-deoxy-D-xylulose reductoisomerase (EC 1.1.1.267), no gene assigned.
- 2-C-methyl-D-erythritol 4-phosphate + CTP + H+ -> 4-(cytidine 5'-diphospho)-2-C-methyl-D-erythritol + Diphosphate in the cytosol. 2-C-methyl-D-erythritol 4-phosphate cytidylyltransferase (EC 2.7.7.60), no gene assigned.
- 4-(cytidine 5'-diphospho)-2-C-methyl-D-erythritol + ATP -> 2-phospho-4-(cytidine 5'-diphospho)-2-C-methyl-D-erythritol + ADP + H+ in the cytosol. 4-(cytidine 5'-diphospho)-2-C-methyl-D-erythritol kinase (EC 2.7.1.148), no gene assigned.
- 2-phospho-4-(cytidine 5'-diphospho)-2-C-methyl-D-erythritol -> 2-C-methyl-D-erythritol 2,4-cyclodiphosphate + CMP in the cytosol. 2-C-methyl-D-erythritol 2,4-cyclodiphosphate synthase (EC 4.6.1.12), no gene assigned.
- 2-C-methyl-D-erythritol 2,4-cyclodiphosphate + NADH -> 1-hydroxy-2-methyl-2-(E)-butenyl 4-diphosphate + H2O + NAD+ in the cytosol. 2C-methyl-D-erythritol 2,4 cyclodiphosphate dehydratase, encoded by k141_14_flag_0_multi_273_9718_len_116165_107.
- 1-hydroxy-2-methyl-2-(E)-butenyl 4-diphosphate + H+ + NADH -> Dimethylallyl diphosphate + H2O + NAD+ in the cytosol. 1-hydroxy-2-methyl-2-(E)-butenyl 4-diphosphate reductase (dmpp) (EC 1.17.1.2), encoded by k141_13_flag_1_multi_266_9733_len_119859_46 or k141_4_flag_0_multi_276_9794_len_161138_107.
- Dimethylallyl diphosphate + Isopentenyl diphosphate -> Geranyl diphosphate + Diphosphate in the cytosol. Dimethylallyltranstransferase (EC 2.5.1.1), encoded by k141_24_flag_0_multi_326_0000_len_144758_124.
- Geranyl diphosphate + Isopentenyl diphosphate -> Farnesyl diphosphate + Diphosphate in the cytosol. Geranyltranstransferase (EC 2.5.1.10), encoded by k141_24_flag_0_multi_326_0000_len_144758_124.
- Farnesyl diphosphate + 5 Isopentenyl diphosphate -> All-trans-Octaprenyl diphosphate + 5 Diphosphate in the cytosol. Octaprenyl pyrophosphate synthase (EC 2.5.1.90), encoded by k141_24_flag_0_multi_326_0000_len_144758_124.
- 4-Hydroxybenzoate + All-trans-Octaprenyl diphosphate -> 3-Octaprenyl-4-hydroxybenzoate + Diphosphate in the cytosol. Hydroxybenzoate octaprenyltransferase (EC 2.5.1.39), no gene assigned.
- 3-Octaprenyl-4-hydroxybenzoate + H+ -> 2-Octaprenylphenol + CO2 in the cytosol. Octaprenyl-hydroxybenzoate decarboxylase (EC 4.1.1.98), no gene assigned.
- 2-Octaprenylphenol + 0.5 O2 -> 2-Octaprenyl-6-hydroxyphenol in the cytosol. 2-Octaprenylphenol hydroxylase, encoded by k141_35_flag_0_multi_262_9760_len_131185_121.
- Farnesyl diphosphate + 8 Isopentenyl diphosphate + H+ -> 8 Diphosphate + Undecaprenyl diphosphate in the cytosol. Undecaprenyl diphosphate synthase (EC 2.5.1.31), no gene assigned.
- Isopentenyl diphosphate <-> Dimethylallyl diphosphate in the cytosol. Isopentenyl-diphosphate D-isomerase (EC 5.3.3.2), encoded by k141_27_flag_1_multi_338_6973_len_214565_22.
- 1-hydroxy-2-methyl-2-(E)-butenyl 4-diphosphate + H+ + NADH -> H2O + Isopentenyl diphosphate + NAD+ in the cytosol. 1-hydroxy-2-methyl-2-(E)-butenyl 4-diphosphate reductase (ipdp) (EC 1.17.1.2), encoded by k141_13_flag_1_multi_266_9733_len_119859_46 or k141_4_flag_0_multi_276_9794_len_161138_107.
- ATP + Dihydropteroate + L-Glutamate -> ADP + 7,8-Dihydrofolate + H+ + Phosphate in the cytosol. Dihydrofolate synthase (EC 6.3.2.12, 6.3.2.17), no gene assigned.
- 7,8-Dihydrofolate + H+ + NADPH <-> NADP+ + 5,6,7,8-Tetrahydrofolate in the cytosol. Dihydrofolate reductase (EC 1.5.1.3), encoded by k141_39_flag_1_multi_288_0000_len_258057_68.
- Glyceraldehyde 3-phosphate + L-Glutamine + D-Ribulose 5-phosphate <-> L-Glutamate + 3 H2O + H+ + Phosphate + Pyridoxal 5'-phosphate in the cytosol. Pyridoxal 5-phosphate synthase (EC 4.3.3.6), no gene assigned.
- H2O + Pyridoxal 5'-phosphate -> Phosphate + Pyridoxal in the cytosol. Pyridoxal 5-phosphate phosphatase (EC 3.1.3.74), encoded by k141_24_flag_0_multi_326_0000_len_144758_27 or k141_7_flag_0_multi_277_4045_len_96900_27.
- L-Aspartate + Ubiquinone-8 -> H+ + Iminoaspartate + Ubiquinol-8 in the cytosol. L-aspartate oxidase, encoded by k141_13_flag_1_multi_266_9733_len_119859_83.
- Dihydroxyacetone phosphate + Iminoaspartate -> 2 H2O + Phosphate + Quinolinate in the cytosol. Quinolinate synthase (EC 2.5.1.72), encoded by k141_13_flag_1_multi_266_9733_len_119859_84.
- 2 H+ + 5-Phospho-alpha-D-ribose 1-diphosphate + Quinolinate -> CO2 + Nicotinate D-ribonucleotide + Diphosphate in the cytosol. Nicotinate-nucleotide diphosphorylase (carboxylating) (EC 2.4.2.19), encoded by k141_13_flag_1_multi_266_9733_len_119859_82.
- L-Aspartate + Menaquinone 8 -> H+ + Iminoaspartate + Menaquinol 8 in the cytosol. L-aspartate oxidase, encoded by k141_13_flag_1_multi_266_9733_len_119859_83.
- L-Aspartate + Fumarate -> H+ + Iminoaspartate + Succinate in the cytosol. L-aspartate oxidase (EC 1.5.99), encoded by k141_13_flag_1_multi_266_9733_len_119859_83.
- L-Aspartate + O2 -> Hydrogen peroxide + H+ + Iminoaspartate in the cytosol. L-aspartate oxidase (EC 1.4.3.16), encoded by k141_13_flag_1_multi_266_9733_len_119859_83.
- L-Cysteine + Dethiobiotin <-> L-Alanine + Biotin + 2 H+ in the cytosol. Biotin synthase (ala-L producing), no gene assigned.
- Dethiobiotin + 2 Sulfur <-> Biotin + Hydrogen sulfide in the cytosol. Biotin synthase (EC 2.8.1.6), no gene assigned.
- 2-Dehydropantoate + H+ + NADPH -> NADP+ + (R)-Pantoate in the cytosol. 2-dehydropantoate 2-reductase (EC 1.1.1.169), encoded by k141_42_flag_0_multi_282_5735_len_390451_180.
- Beta-Alanine + ATP + (R)-Pantoate -> AMP + H+ + (R)-Pantothenate + Diphosphate in the cytosol. Pantothenate synthase (EC 6.3.2.1), no gene assigned.
- ATP + (R)-Pantothenate -> D-4'-Phosphopantothenate + ADP + H+ in the cytosol. Pantothenate kinase (EC 2.7.1.33), no gene assigned.
- ATP + 1-deoxy-D-xylulose -> ADP + 1-deoxy-D-xylulose 5-phosphate + H+ in the cytosol. 1-Deoxy-D-xylulose kinase (EC 2.7.1), encoded by k141_25_flag_1_multi_313_9178_len_392467_117.
- ATP + GDP -> AMP + H+ + Guanosine 3',5'-bis(diphosphate) in the cytosol. GDP diphosphokinase (EC 2.7.6.5), no gene assigned.
- H2O + Guanosine 3',5'-bis(diphosphate) -> GDP + Diphosphate in the cytosol. Guanosine-3',5'-bis(diphosphate) 3'-diphosphatase (EC 3.1.7.2), encoded by k141_13_flag_1_multi_266_9733_len_119859_4.
- Oxidized glutathione + H+ + NADPH <-> 2 Reduced glutathione + NADP+ in the cytosol. Glutathione oxidoreductase (EC 1.8.1.7), no gene assigned.
- GTP + H2O -> 2-Amino-4-hydroxy-6-(erythro-1,2,3-trihydroxypropyl)dihydropteridine triphosphate + Formate + H+ in the cytosol. GTP cyclohydrolase I (EC 3.5.4.16), encoded by k141_23_flag_1_multi_310_0000_len_322474_159.
- 2-Amino-4-hydroxy-6-(erythro-1,2,3-trihydroxypropyl)dihydropteridine triphosphate + H2O -> Dihydroneopterin monophosphate + H+ + Diphosphate in the cytosol. Dihydroneopterin triphosphate pyrophosphatase (EC 3.6.1.67), encoded by k141_42_flag_0_multi_282_5735_len_390451_136.
- Dihydroneopterin monophosphate + H2O -> Dihydroneopterin + Phosphate in the cytosol. Dihydroneopterin monophosphate dephosphorylase (EC 3.6.1.-), no gene assigned.
- ATP + GTP -> AMP + Guanosine 3'-diphosphate 5'-triphosphate + H+ in the cytosol. GTP diphosphokinase (EC 2.7.6.5), no gene assigned.
- Guanosine 3'-diphosphate 5'-triphosphate + H2O -> GTP + Diphosphate in the cytosol. Guanosine 3'-diphosphate 5'-triphosphate 3'-diphosphatase (EC 3.1.7.2), encoded by k141_13_flag_1_multi_266_9733_len_119859_4.
- Chorismate <-> Isochorismate in the cytosol. Isochorismate synthase (EC 5.4.4.2), encoded by k141_24_flag_0_multi_326_0000_len_144758_122.
- H2O + NAD+ -> AMP + 2 H+ + NMN in the cytosol. NAD diphosphatase (EC 3.6.1.22, 3.6.1.9), encoded by k141_21_flag_0_multi_269_8794_len_71496_2 or k141_42_flag_0_multi_282_5735_len_390451_254.
- H2O + NMN -> H+ + Nicotinamide + Alpha-D-Ribose 5-phosphate in the cytosol. NMN nucleosidase (EC 3.2.2.14), no gene assigned.
- H2O + Nicotinamide -> Nicotinate + Ammonium in the cytosol. Nicotinamidase (EC 3.5.1.19), encoded by k141_22_flag_1_multi_268_0000_len_317126_152.
- ATP + NAD+ -> ADP + H+ + NADP+ in the cytosol. NAD kinase (EC 2.7.1.23), no gene assigned.
- H2O + NAD+ -> ADPribose + H+ + Nicotinamide in the cytosol. NAD nucleosidase (EC 3.2.2.5, 3.2.2.6, 3.5.1.-), no gene assigned.
- ATP + Deamino-NAD+ + Ammonium -> AMP + H+ + NAD+ + Diphosphate in the cytosol. NAD synthase (nh3) (EC 6.3.1.5, 6.3.5.1), encoded by k141_21_flag_0_multi_269_8794_len_71496_35.
- O-Succinylbenzoyl-CoA -> CoA + 1,4-Dihydroxy-2-naphthoate in the cytosol. Naphthoate synthase (EC 4.1.3.36), no gene assigned.
- N-((R)-4-Phosphopantothenoyl)-L-cysteine + H+ -> CO2 + Pantetheine 4'-phosphate in the cytosol. Phosphopantothenoylcysteine decarboxylase (EC 4.1.1.36), no gene assigned.
- ATP + H+ + Pantetheine 4'-phosphate -> Dephospho-CoA + Diphosphate in the cytosol. Pantetheine-phosphate adenylyltransferase (EC 2.7.7.3), encoded by k141_42_flag_0_multi_282_5735_len_390451_74.
- ATP + Dephospho-CoA -> ADP + CoA + H+ in the cytosol. Dephospho-CoA kinase (EC 2.7.1.24), encoded by k141_4_flag_0_multi_276_9794_len_161138_110.
- ATP + Riboflavin C17H20N4O6 -> ADP + FMN C17H19N4O9P + H+ in the cytosol. Riboflavin kinase (EC 2.7.1.26), encoded by k141_42_flag_0_multi_282_5735_len_390451_153.
- ATP + FMN C17H19N4O9P + H+ -> FAD + Diphosphate in the cytosol. FMN adenylyltransferase (EC 2.7.7.2), encoded by k141_42_flag_0_multi_282_5735_len_390451_153.
- FMN C17H19N4O9P + H+ + NADH -> Reduced FMN + NAD+ in the cytosol. FMN reductase (EC 1.5.1.-, 1.5.1.36, 1.5.1.39, 1.5.1.41, 1.5.1.42), encoded by k141_14_flag_0_multi_273_9718_len_116165_89 or k141_39_flag_1_multi_288_0000_len_258057_232.
- FMN C17H19N4O9P + H+ + NADPH -> Reduced FMN + NADP+ in the cytosol. FMN reductase (EC 1.5.1.-, 1.5.1.38, 1.5.1.39), encoded by k141_14_flag_0_multi_273_9718_len_116165_89 or k141_39_flag_1_multi_288_0000_len_258057_232.
- 2-Succinyl-6-hydroxy-2,4-cyclohexadiene-1-carboxylate -> H2O + O-Succinylbenzoate in the cytosol. O-succinylbenzoate-CoA synthase (EC 4.2.1.113), encoded by k141_38_flag_0_multi_320_9584_len_92343_3.
- H2O + Thiamine diphosphate -> H+ + Phosphate + Thiamin monophosphate in the cytosol. Thiamin pyrophosphatase (EC 3.6.1.-, 3.6.1.15), encoded by k141_27_flag_1_multi_338_6973_len_214565_76.
- ATP + Thiamin monophosphate -> ADP + Thiamine diphosphate in the cytosol. Thiamine-phosphate kinase (EC 2.7.4.16), no gene assigned.

Genes: k141_4_flag_0_multi_276_9794_len_161138_57, k141_11_flag_0_multi_267_0000_len_105311_50, k141_13_flag_1_multi_266_9733_len_119859_83, k141_39_flag_1_multi_288_0000_len_258057_68, k141_24_flag_0_multi_326_0000_len_144758_124, k141_13_flag_1_multi_266_9733_len_119859_46, k141_4_flag_0_multi_276_9794_len_161138_107, k141_42_flag_0_multi_282_5735_len_390451_136, k141_4_flag_0_multi_276_9794_len_161138_110, k141_42_flag_0_multi_282_5735_len_390451_180, k141_25_flag_1_multi_313_9178_len_392467_117, k141_42_flag_0_multi_282_5735_len_390451_153, k141_14_flag_0_multi_273_9718_len_116165_89, k141_39_flag_1_multi_288_0000_len_258057_232, k141_13_flag_1_multi_266_9733_len_119859_4, k141_23_flag_1_multi_310_0000_len_322474_159, k141_24_flag_0_multi_326_0000_len_144758_122, k141_27_flag_1_multi_338_6973_len_214565_22, k141_14_flag_0_multi_273_9718_len_116165_107, k141_21_flag_0_multi_269_8794_len_71496_2, k141_42_flag_0_multi_282_5735_len_390451_254, k141_21_flag_0_multi_269_8794_len_71496_35, k141_22_flag_1_multi_268_0000_len_317126_152, k141_13_flag_1_multi_266_9733_len_119859_82, k141_35_flag_0_multi_262_9760_len_131185_121, k141_23_flag_1_multi_310_0000_len_322474_230, k141_24_flag_0_multi_326_0000_len_144758_27, k141_42_flag_0_multi_282_5735_len_390451_74, k141_7_flag_0_multi_277_4045_len_96900_27, k141_13_flag_1_multi_266_9733_len_119859_84, k141_38_flag_0_multi_320_9584_len_92343_3, k141_27_flag_1_multi_338_6973_len_214565_76